A KEGG organism pathway
Organism: Bacillus thuringiensis serovar finitimus YBT-020 (Prokaryotes > Bacteria > Bacilli > Bacillus)
Genes are placed on KEGG's reference pathway by orthology. The organism may not use every step.

Reaction sequence 1
(1) Acetyl-[acyl-carrier protein] + Malonyl-[acyl-carrier protein] => Acetoacetyl-[acp]. Acetyl-[acyl-carrier protein] + Malonyl-[acyl-carrier protein] <=> Acetoacetyl-[acp] + CO2 + Acyl-carrier protein (R04355, EC 2.3.1.179). Catalysed by 3-oxoacyl-[acyl-carrier-protein] synthase II: YBT020_05285, YBT020_06550, YBT020_25605.
(2) Acetoacetyl-[acp] => (3R)-3-Hydroxybutanoyl-[acyl-carrier protein]. (3R)-3-Hydroxybutanoyl-[acyl-carrier protein] + NADP+ <=> Acetoacetyl-[acp] + NADPH + H+ (R04533, EC 1.1.1.100). Catalysed by 3-oxoacyl-[acyl-carrier protein] reductase: YBT020_16420, fabG (YBT020_17410), fabG (YBT020_18560), fabG (YBT020_18900), fabG (YBT020_22750), YBT020_25530.
(3) (3R)-3-Hydroxybutanoyl-[acyl-carrier protein] => But-2-enoyl-[acyl-carrier protein]. (3R)-3-Hydroxybutanoyl-[acyl-carrier protein] <=> But-2-enoyl-[acyl-carrier protein] + H2O (R04428, EC 4.2.1.59). Catalysed by 3-hydroxyacyl-[acyl-carrier-protein] dehydratase: YBT020_14490, fabZ (YBT020_26320).
(4) But-2-enoyl-[acyl-carrier protein] => Butyryl-[acp]. Butyryl-[acp] + NAD+ <=> But-2-enoyl-[acyl-carrier protein] + NADH + H+ (R04429, EC 1.3.1.9). Catalysed by enoyl-[acyl-carrier protein] reductase I: YBT020_06755. Alternatively: Butyryl-[acp] + NADP+ <=> But-2-enoyl-[acyl-carrier protein] + NADPH + H+ (R04430, EC 1.3.1.10). Catalysed by enoyl-[acyl-carrier protein] reductase I: YBT020_06755.
(5) Butyryl-[acp] + Malonyl-[acyl-carrier protein] => 3-Oxohexanoyl-[acp]. Butyryl-[acp] + Malonyl-[acyl-carrier protein] <=> 3-Oxohexanoyl-[acp] + CO2 + Acyl-carrier protein (R04952, EC 2.3.1.179). Catalysed by 3-oxoacyl-[acyl-carrier-protein] synthase II: YBT020_05285, YBT020_06550, YBT020_25605.
(6) 3-Oxohexanoyl-[acp] => (3R)-3-Hydroxyhexanoyl-[acyl-carrier protein]. (3R)-3-Hydroxyhexanoyl-[acyl-carrier protein] + NADP+ <=> 3-Oxohexanoyl-[acp] + NADPH + H+ (R04953, EC 1.1.1.100). Catalysed by 3-oxoacyl-[acyl-carrier protein] reductase: YBT020_16420, fabG, YBT020_25530.
(7) (3R)-3-Hydroxyhexanoyl-[acyl-carrier protein] => trans-Hex-2-enoyl-[acp]. (3R)-3-Hydroxyhexanoyl-[acyl-carrier protein] <=> trans-Hex-2-enoyl-[acp] + H2O (R04954, EC 4.2.1.59). Catalysed by 3-hydroxyacyl-[acyl-carrier-protein] dehydratase: YBT020_14490, fabZ.
(8) trans-Hex-2-enoyl-[acp] => Hexanoyl-[acp]. Hexanoyl-[acp] + NAD+ <=> trans-Hex-2-enoyl-[acp] + NADH + H+ (R04955, EC 1.3.1.9). Catalysed by enoyl-[acyl-carrier protein] reductase I: YBT020_06755. Alternatively: Hexanoyl-[acp] + NADP+ <=> trans-Hex-2-enoyl-[acp] + NADPH + H+ (R04956, EC 1.3.1.10). Catalysed by enoyl-[acyl-carrier protein] reductase I: YBT020_06755.
(9) Hexanoyl-[acp] + Malonyl-[acyl-carrier protein] => 3-Oxooctanoyl-[acp]. Hexanoyl-[acp] + Malonyl-[acyl-carrier protein] <=> 3-Oxooctanoyl-[acp] + CO2 + Acyl-carrier protein (R04957, EC 2.3.1.179). Catalysed by 3-oxoacyl-[acyl-carrier-protein] synthase II: YBT020_05285, YBT020_06550, YBT020_25605.
(10) 3-Oxooctanoyl-[acp] => (3R)-3-Hydroxyoctanoyl-[acyl-carrier protein]. (3R)-3-Hydroxyoctanoyl-[acyl-carrier protein] + NADP+ <=> 3-Oxooctanoyl-[acp] + NADPH + H+ (R04536, EC 1.1.1.100). Catalysed by 3-oxoacyl-[acyl-carrier protein] reductase: YBT020_16420, fabG, YBT020_25530.
(11) (3R)-3-Hydroxyoctanoyl-[acyl-carrier protein] => trans-Oct-2-enoyl-[acp]. (3R)-3-Hydroxyoctanoyl-[acyl-carrier protein] <=> trans-Oct-2-enoyl-[acp] + H2O (R04537, EC 4.2.1.59). Catalysed by 3-hydroxyacyl-[acyl-carrier-protein] dehydratase: YBT020_14490, fabZ.
(12) trans-Oct-2-enoyl-[acp] => Octanoyl-[acp]. Octanoyl-[acp] + NAD+ <=> trans-Oct-2-enoyl-[acp] + NADH + H+ (R04958, EC 1.3.1.9). Catalysed by enoyl-[acyl-carrier protein] reductase I: YBT020_06755. Alternatively: Octanoyl-[acp] + NADP+ <=> trans-Oct-2-enoyl-[acp] + NADPH + H+ (R04959, EC 1.3.1.10). Catalysed by enoyl-[acyl-carrier protein] reductase I: YBT020_06755.
(13) Octanoyl-[acp] + Malonyl-[acyl-carrier protein] => 3-Oxodecanoyl-[acp]. Octanoyl-[acp] + Malonyl-[acyl-carrier protein] <=> 3-Oxodecanoyl-[acp] + CO2 + Acyl-carrier protein (R04960, EC 2.3.1.179). Catalysed by 3-oxoacyl-[acyl-carrier-protein] synthase II: YBT020_05285, YBT020_06550, YBT020_25605.
(14) 3-Oxodecanoyl-[acp] => (3R)-3-Hydroxydecanoyl-[acyl-carrier protein]. (3R)-3-Hydroxydecanoyl-[acyl-carrier protein] + NADP+ <=> 3-Oxodecanoyl-[acp] + NADPH (R04534, EC 1.1.1.100). Catalysed by 3-oxoacyl-[acyl-carrier protein] reductase: YBT020_16420, fabG, YBT020_25530.
(15) (3R)-3-Hydroxydecanoyl-[acyl-carrier protein] => trans-Dec-2-enoyl-[acp]. (3R)-3-Hydroxydecanoyl-[acyl-carrier protein] <=> trans-Dec-2-enoyl-[acp] + H2O (R04535, EC 4.2.1.59). Catalysed by 3-hydroxyacyl-[acyl-carrier-protein] dehydratase: YBT020_14490, fabZ.
(16) trans-Dec-2-enoyl-[acp] => Decanoyl-[acp]. Decanoyl-[acp] + NAD+ <=> trans-Dec-2-enoyl-[acp] + NADH + H+ (R04961, EC 1.3.1.9). Catalysed by enoyl-[acyl-carrier protein] reductase I: YBT020_06755. Alternatively: Decanoyl-[acp] + NADP+ <=> trans-Dec-2-enoyl-[acp] + NADPH + H+ (R04962, EC 1.3.1.10). Catalysed by enoyl-[acyl-carrier protein] reductase I: YBT020_06755.
(17) Decanoyl-[acp] + Malonyl-[acyl-carrier protein] => 3-Oxododecanoyl-[acp]. Decanoyl-[acp] + Malonyl-[acyl-carrier protein] <=> 3-Oxododecanoyl-[acp] + CO2 + Acyl-carrier protein (R04963, EC 2.3.1.179). Catalysed by 3-oxoacyl-[acyl-carrier-protein] synthase II: YBT020_05285, YBT020_06550, YBT020_25605.
(18) 3-Oxododecanoyl-[acp] => (3R)-3-Hydroxydodecanoyl-[acyl-carrier protein]. (3R)-3-Hydroxydodecanoyl-[acyl-carrier protein] + NADP+ <=> 3-Oxododecanoyl-[acp] + NADPH + H+ (R04964, EC 1.1.1.100). Catalysed by 3-oxoacyl-[acyl-carrier protein] reductase: YBT020_16420, fabG, YBT020_25530.
(19) (3R)-3-Hydroxydodecanoyl-[acyl-carrier protein] => trans-Dodec-2-enoyl-[acp]. (3R)-3-Hydroxydodecanoyl-[acyl-carrier protein] <=> trans-Dodec-2-enoyl-[acp] + H2O (R04965, EC 4.2.1.59). Catalysed by 3-hydroxyacyl-[acyl-carrier-protein] dehydratase: YBT020_14490, fabZ.
(20) trans-Dodec-2-enoyl-[acp] => Dodecanoyl-[acyl-carrier protein]. Dodecanoyl-[acyl-carrier protein] + NAD+ <=> trans-Dodec-2-enoyl-[acp] + NADH + H+ (R04724, EC 1.3.1.9). Catalysed by enoyl-[acyl-carrier protein] reductase I: YBT020_06755. Alternatively: Dodecanoyl-[acyl-carrier protein] + NADP+ <=> trans-Dodec-2-enoyl-[acp] + NADPH + H+ (R04725, EC 1.3.1.10). Catalysed by enoyl-[acyl-carrier protein] reductase I: YBT020_06755.
(21) Dodecanoyl-[acyl-carrier protein] + Malonyl-[acyl-carrier protein] => 3-Oxotetradecanoyl-[acp]. Dodecanoyl-[acyl-carrier protein] + Malonyl-[acyl-carrier protein] <=> 3-Oxotetradecanoyl-[acp] + CO2 + Acyl-carrier protein (R04726, EC 2.3.1.179). Catalysed by 3-oxoacyl-[acyl-carrier-protein] synthase II: YBT020_05285, YBT020_06550, YBT020_25605.
(22) 3-Oxotetradecanoyl-[acp] => (3R)-3-Hydroxytetradecanoyl-[acyl-carrier protein]. (3R)-3-Hydroxytetradecanoyl-[acyl-carrier protein] + NADP+ <=> 3-Oxotetradecanoyl-[acp] + NADPH + H+ (R04566, EC 1.1.1.100). Catalysed by 3-oxoacyl-[acyl-carrier protein] reductase: YBT020_16420, fabG, YBT020_25530.
(23) (3R)-3-Hydroxytetradecanoyl-[acyl-carrier protein] => trans-Tetradec-2-enoyl-[acp]. (3R)-3-Hydroxytetradecanoyl-[acyl-carrier protein] <=> trans-Tetradec-2-enoyl-[acp] + H2O (R04568, EC 4.2.1.59). Catalysed by 3-hydroxyacyl-[acyl-carrier-protein] dehydratase: YBT020_14490, fabZ.
(24) trans-Tetradec-2-enoyl-[acp] => Tetradecanoyl-[acp]. Tetradecanoyl-[acp] + NAD+ <=> trans-Tetradec-2-enoyl-[acp] + NADH + H+ (R04966, EC 1.3.1.9). Catalysed by enoyl-[acyl-carrier protein] reductase I: YBT020_06755. Alternatively: Tetradecanoyl-[acp] + NADP+ <=> trans-Tetradec-2-enoyl-[acp] + NADPH + H+ (R04967, EC 1.3.1.10). Catalysed by enoyl-[acyl-carrier protein] reductase I: YBT020_06755.
(25) Tetradecanoyl-[acp] + Malonyl-[acyl-carrier protein] => 3-Oxohexadecanoyl-[acp]. Tetradecanoyl-[acp] + Malonyl-[acyl-carrier protein] <=> 3-Oxohexadecanoyl-[acp] + CO2 + Acyl-carrier protein (R04968, EC 2.3.1.179). Catalysed by 3-oxoacyl-[acyl-carrier-protein] synthase II: YBT020_05285, YBT020_06550, YBT020_25605.
(26) 3-Oxohexadecanoyl-[acp] => (3R)-3-Hydroxypalmitoyl-[acyl-carrier protein]. (3R)-3-Hydroxypalmitoyl-[acyl-carrier protein] + NADP+ <=> 3-Oxohexadecanoyl-[acp] + NADPH + H+ (R04543, EC 1.1.1.100). Catalysed by 3-oxoacyl-[acyl-carrier protein] reductase: YBT020_16420, fabG, YBT020_25530.
(27) (3R)-3-Hydroxypalmitoyl-[acyl-carrier protein] => trans-Hexadec-2-enoyl-[acp]. (3R)-3-Hydroxypalmitoyl-[acyl-carrier protein] <=> trans-Hexadec-2-enoyl-[acp] + H2O (R04544, EC 4.2.1.59). Catalysed by 3-hydroxyacyl-[acyl-carrier-protein] dehydratase: YBT020_14490, fabZ.
(28) trans-Hexadec-2-enoyl-[acp] => Hexadecanoyl-[acp]. Hexadecanoyl-[acp] + NAD+ <=> trans-Hexadec-2-enoyl-[acp] + NADH + H+ (R04969, EC 1.3.1.9). Catalysed by enoyl-[acyl-carrier protein] reductase I: YBT020_06755. Alternatively: Hexadecanoyl-[acp] + NADP+ <=> trans-Hexadec-2-enoyl-[acp] + NADPH + H+ (R04970, EC 1.3.1.10). Catalysed by enoyl-[acyl-carrier protein] reductase I: YBT020_06755.

Reaction sequence 2 (genes listed for only part of it)
(1) Acetyl-CoA => Malonyl-CoA. ATP + Acetyl-CoA + HCO3- <=> ADP + Orthophosphate + Malonyl-CoA (R00742, EC 6.4.1.2). Catalysed by acetyl-CoA carboxylase, biotin carboxylase subunit: YBT020_12695, YBT020_20650; acetyl-CoA carboxylase carboxyl transferase subunit alpha: YBT020_22620; acetyl-CoA carboxylase carboxyl transferase subunit beta: YBT020_22625; acetyl-CoA carboxylase biotin carboxyl carrier protein: YBT020_12700, YBT020_20655.
(2) Malonyl-CoA => Malonyl-[acyl-carrier protein]. Malonyl-CoA + Acyl-carrier protein <=> CoA + Malonyl-[acyl-carrier protein] (R01626, EC 2.3.1.39). Catalysed by [acyl-carrier-protein] S-malonyltransferase: YBT020_18905, YBT020_25520, YBT020_25525.
(3) From the substrate of step 1: Acetyl-CoA => Acetyl-[acyl-carrier protein]. Reaction R01624. No gene is listed for this step.
(4) Acetyl-[acyl-carrier protein] + Malonyl-[acyl-carrier protein] => Acetoacetyl-[acp]. Reaction R04355 (YBT020_05285, YBT020_06550, YBT020_25605), as in step 1 of reaction sequence 1.
* Alternative to steps 3-4: Acetyl-CoA + Malonyl-[acyl-carrier protein] => Acetoacetyl-[acp]. Acetyl-CoA + Malonyl-[acyl-carrier protein] <=> Acetoacetyl-[acp] + CoA + CO2 (R10707, EC 2.3.1.180). Catalysed by 3-oxoacyl-[acyl-carrier-protein] synthase III: YBT020_06545, YBT020_09565, YBT020_10020, YBT020_16010, YBT020_25500.

Reaction sequence 3 (genes listed for only part of it)
(1) Palmitoyl-CoA => trans-Hexadec-2-enoyl-CoA. Reaction R01279. No gene is listed for this step.
(2) trans-Hexadec-2-enoyl-CoA <=> (S)-3-Hydroxyhexadecanoyl-CoA. (S)-3-Hydroxyhexadecanoyl-CoA <=> trans-Hexadec-2-enoyl-CoA + H2O (R04738, EC 4.2.1.17). Catalysed by enoyl-CoA hydratase: YBT020_22240.
(3) (S)-3-Hydroxyhexadecanoyl-CoA <=> 3-Oxopalmitoyl-CoA. (S)-3-Hydroxyhexadecanoyl-CoA + NAD+ <=> 3-Oxopalmitoyl-CoA + NADH + H+ (R04737, EC 1.1.1.35). Catalysed by 3-hydroxyacyl-CoA dehydrogenase: YBT020_24870.
(4) 3-Oxopalmitoyl-CoA <=> Tetradecanoyl-CoA + Acetyl-CoA. Tetradecanoyl-CoA + Acetyl-CoA <=> CoA + 3-Oxopalmitoyl-CoA (R03991, EC 2.3.1.16). Catalysed by acetyl-CoA acyltransferase: YBT020_24865.
(5) Tetradecanoyl-CoA => trans-Tetradec-2-enoyl-CoA. Reaction R03990. No gene is listed for this step.
(6) trans-Tetradec-2-enoyl-CoA <=> (S)-3-Hydroxytetradecanoyl-CoA. (S)-3-Hydroxytetradecanoyl-CoA <=> trans-Tetradec-2-enoyl-CoA + H2O (R04740, EC 4.2.1.17). Catalysed by enoyl-CoA hydratase: YBT020_22240.
(7) (S)-3-Hydroxytetradecanoyl-CoA <=> 3-Oxotetradecanoyl-CoA. (S)-3-Hydroxytetradecanoyl-CoA + NAD+ <=> 3-Oxotetradecanoyl-CoA + NADH (R04739, EC 1.1.1.35). Catalysed by 3-hydroxyacyl-CoA dehydrogenase: YBT020_24870.
(8) 3-Oxotetradecanoyl-CoA <=> Lauroyl-CoA + Acetyl-CoA. Lauroyl-CoA + Acetyl-CoA <=> CoA + 3-Oxotetradecanoyl-CoA (R03858, EC 2.3.1.16). Catalysed by acetyl-CoA acyltransferase: YBT020_24865.
(9) Lauroyl-CoA => 2-trans-Dodecenoyl-CoA. Reaction R03857. No gene is listed for this step.
(10) 2-trans-Dodecenoyl-CoA <=> (S)-3-Hydroxydodecanoyl-CoA. (S)-3-Hydroxydodecanoyl-CoA <=> 2-trans-Dodecenoyl-CoA + H2O (R04170, EC 4.2.1.17). Catalysed by enoyl-CoA hydratase: YBT020_22240.
(11) (S)-3-Hydroxydodecanoyl-CoA <=> 3-Oxododecanoyl-CoA. (S)-3-Hydroxydodecanoyl-CoA + NAD+ <=> 3-Oxododecanoyl-CoA + NADH + H+ (R04741, EC 1.1.1.35). Catalysed by 3-hydroxyacyl-CoA dehydrogenase: YBT020_24870.
(12) 3-Oxododecanoyl-CoA <=> Decanoyl-CoA + Acetyl-CoA. Decanoyl-CoA + Acetyl-CoA <=> CoA + 3-Oxododecanoyl-CoA (R04742, EC 2.3.1.16). Catalysed by acetyl-CoA acyltransferase: YBT020_24865.
(13) Decanoyl-CoA => trans-Dec-2-enoyl-CoA. Reaction R04754. No gene is listed for this step.
(14) trans-Dec-2-enoyl-CoA <=> (S)-Hydroxydecanoyl-CoA. (S)-Hydroxydecanoyl-CoA <=> trans-Dec-2-enoyl-CoA + H2O (R04744, EC 4.2.1.17). Catalysed by enoyl-CoA hydratase: YBT020_22240.
(15) (S)-Hydroxydecanoyl-CoA <=> 3-Oxodecanoyl-CoA. (S)-Hydroxydecanoyl-CoA + NAD+ <=> 3-Oxodecanoyl-CoA + NADH + H+ (R04743, EC 1.1.1.35). Catalysed by 3-hydroxyacyl-CoA dehydrogenase: YBT020_24870.
(16) 3-Oxodecanoyl-CoA <=> Octanoyl-CoA + Acetyl-CoA. Octanoyl-CoA + Acetyl-CoA <=> CoA + 3-Oxodecanoyl-CoA (R03778, EC 2.3.1.16). Catalysed by acetyl-CoA acyltransferase: YBT020_24865.
(17) Octanoyl-CoA => trans-Oct-2-enoyl-CoA. Reaction R03777. No gene is listed for this step.
(18) trans-Oct-2-enoyl-CoA <=> (S)-3-Hydroxyoctanoyl-CoA. (S)-3-Hydroxyoctanoyl-CoA <=> trans-Oct-2-enoyl-CoA + H2O (R04746, EC 4.2.1.17). Catalysed by enoyl-CoA hydratase: YBT020_22240.
(19) (S)-3-Hydroxyoctanoyl-CoA <=> 3-Oxooctanoyl-CoA. (S)-3-Hydroxyoctanoyl-CoA + NAD+ <=> 3-Oxooctanoyl-CoA + NADH + H+ (R04745, EC 1.1.1.35). Catalysed by 3-hydroxyacyl-CoA dehydrogenase: YBT020_24870.
(20) 3-Oxooctanoyl-CoA <=> Hexanoyl-CoA + Acetyl-CoA. Hexanoyl-CoA + Acetyl-CoA <=> CoA + 3-Oxooctanoyl-CoA (R04747, EC 2.3.1.16). Catalysed by acetyl-CoA acyltransferase: YBT020_24865.
(21) Hexanoyl-CoA => trans-Hex-2-enoyl-CoA. Hexanoyl-CoA + FAD <=> trans-Hex-2-enoyl-CoA + FADH2 (R04751, EC 1.3.8.1). Catalysed by butyryl-CoA dehydrogenase: YBT020_26645.
(22) trans-Hex-2-enoyl-CoA <=> (S)-Hydroxyhexanoyl-CoA. Reaction R04749. No gene is listed for this step.
(23) (S)-Hydroxyhexanoyl-CoA <=> 3-Oxohexanoyl-CoA. (S)-Hydroxyhexanoyl-CoA + NAD+ <=> 3-Oxohexanoyl-CoA + NADH + H+ (R04748, EC 1.1.1.35). Catalysed by 3-hydroxyacyl-CoA dehydrogenase: YBT020_24870.
(24) 3-Oxohexanoyl-CoA <=> Butanoyl-CoA + Acetyl-CoA. Acetyl-CoA + Butanoyl-CoA <=> CoA + 3-Oxohexanoyl-CoA (R01177, EC 2.3.1.16, 2.3.1.9). Catalysed by acetyl-CoA C-acetyltransferase: YBT020_17775, YBT020_19800, YBT020_26660; acetyl-CoA acyltransferase: YBT020_24865.
(25) Butanoyl-CoA <=> Crotonoyl-CoA. Butanoyl-CoA + FAD <=> FADH2 + Crotonoyl-CoA (R01175, EC 1.3.8.1). Catalysed by butyryl-CoA dehydrogenase: YBT020_26645.
(26) Crotonoyl-CoA <=> (S)-3-Hydroxybutanoyl-CoA. (S)-3-Hydroxybutanoyl-CoA <=> Crotonoyl-CoA + H2O (R03026, EC 4.2.1.17). Catalysed by enoyl-CoA hydratase: YBT020_22240.
(27) (S)-3-Hydroxybutanoyl-CoA <=> Acetoacetyl-CoA. (S)-3-Hydroxybutanoyl-CoA + NAD+ <=> Acetoacetyl-CoA + NADH + H+ (R01975, EC 1.1.1.35). Catalysed by 3-hydroxyacyl-CoA dehydrogenase: YBT020_24870.
(28) Acetoacetyl-CoA <=> Acetyl-CoA. 2 Acetyl-CoA <=> CoA + Acetoacetyl-CoA (R00238, EC 2.3.1.16, 2.3.1.9). Catalysed by acetyl-CoA C-acetyltransferase: YBT020_17775, YBT020_19800, YBT020_26660; acetyl-CoA acyltransferase: YBT020_24865.

Further reactions
* Hexadecanoic acid => Palmitoyl-CoA. ATP + Hexadecanoic acid + CoA <=> AMP + Palmitoyl-CoA + Diphosphate (R01280, EC 6.2.1.3). Catalysed by long-chain-fatty-acid---CoA ligase: YBT020_06155, YBT020_22250, YBT020_25515.
* Hexadecanoyl-[acp] => 3-Oxostearoyl-[acp]. Hexadecanoyl-[acp] + Malonyl-[acyl-carrier protein] <=> 3-Oxostearoyl-[acp] + Acyl-carrier protein + CO2 (R07762, EC 2.3.1.179). Catalysed by 3-oxoacyl-[acyl-carrier-protein] synthase II: YBT020_05285, YBT020_06550, YBT020_25605.
* 3-Oxostearoyl-[acp] => (3R)-3-Hydroxyoctadecanoyl-[acyl-carrier protein]. 3-Oxostearoyl-[acp] + NADPH + H+ <=> (3R)-3-Hydroxyoctadecanoyl-[acyl-carrier protein] + NADP+ (R07763, EC 1.1.1.100). Catalysed by 3-oxoacyl-[acyl-carrier protein] reductase: YBT020_16420, fabG, YBT020_25530.
* (3R)-3-Hydroxyoctadecanoyl-[acyl-carrier protein] => (2E)-Octadecenoyl-[acp]. (3R)-3-Hydroxyoctadecanoyl-[acyl-carrier protein] <=> (2E)-Octadecenoyl-[acp] + H2O (R07764, EC 2.3.1.-, 4.2.1.-). Catalysed by 3-hydroxyacyl-[acyl-carrier-protein] dehydratase: YBT020_14490, fabZ.
* (2E)-Octadecenoyl-[acp] => Octadecanoyl-[acyl-carrier protein]. (2E)-Octadecenoyl-[acp] + NADH + H+ <=> Octadecanoyl-[acyl-carrier protein] + NAD+ (R07765, EC 1.3.1.9). Catalysed by enoyl-[acyl-carrier protein] reductase I: YBT020_06755.

The pathway described above: Fatty acid metabolism - Bacillus thuringiensis serovar finitimus YBT-020
KEGG pathway btf01212
Class: Pathway map

Modules complete in this genome
* beta-Oxidation, acyl-CoA synthesis (M00086)
* Fatty acid biosynthesis, initiation (M00082)
* Fatty acid biosynthesis, elongation (M00083)
